KB1 (AGStecher/OMM12-Resource): 4-hydroxyacetophenone degradation
Organism: Enterococcus faecalis
4 reactions and 2 genes.

1. 4-Hydroxymuconic-semialdehyde:NAD+ oxidoreductase, EC 1.2.1.61
   H2O + NAD + 4-Hydroxymuconic semialdehyde -> 2 H+ + NADH + Maleylacetate  (cytosol)
   Genes: QQR11082_1 or QQR12626_1

2. 3-oxoadipate:NAD+ oxidoreductase, EC 1.3.1.32
   H+ + NADH + Maleylacetate -> NAD + 3-Oxoadipate  (cytosol)
   Genes: QQR11082_1 or QQR12626_1

3. 3-oxoadipate:NADP+ oxidoreductase, EC 1.3.1.32
   H+ + NADPH + Maleylacetate -> NADP + 3-Oxoadipate  (cytosol)
   Genes: QQR11082_1 or QQR12626_1

4. maleylacetate reductase, EC 1.3.1.32
   H+ + NADH + 5-Methylmaleylacetate -> NAD + 2-Methyl-3-oxoadipate  (cytosol)
   Genes: QQR11082_1 or QQR12626_1

Genes: QQR11082_1, QQR12626_1